ecModel (SysBioChalmers/EnzymeConstrained_humanModels): Transport reactions (part 12 of 15)
Organism: Homo sapiens
3184 reactions and 344 genes.

reaction | equation | compartment | EC | gene rule | PMID
HMR_7262_REV: (reversible) | dolichol [endoplasmic reticulum] -> dolichol [cytosol] | several | - | - | -
HMR_7963 | estrone-glucuronide [cytosol] -> estrone-glucuronide [endoplasmic reticulum] | several | - | - | -
HMR_7963_REV: (reversible) | estrone-glucuronide [endoplasmic reticulum] -> estrone-glucuronide [cytosol] | several | - | - | -
ESTRONEGLCt: ABC Transporter | ATP [cytosol] + estrone-glucuronide [cytosol] + H2O [cytosol] -> ADP [cytosol] + estrone-glucuronide [extracellular] + H+ [cytosol] + Pi [cytosol] | several | - | ABCC3 | -
HMR_7966 | androsterone-glucuronide [cytosol] -> androsterone-glucuronide [endoplasmic reticulum] | several | - | - | -
HMR_7966_REV: (reversible) | androsterone-glucuronide [endoplasmic reticulum] -> androsterone-glucuronide [cytosol] | several | - | - | -
ANDRSTRNGLCte: Glucuronidated Compound Transport | androsterone-glucuronide [cytosol] + ATP [cytosol] + H2O [cytosol] -> ADP [cytosol] + androsterone-glucuronide [extracellular] + H+ [cytosol] + Pi [cytosol] | several | 3.2.1.1 | ABCC1 | -
HMR_7981 | etiocholan-3alpha-ol-17-one 3-glucuronide [cytosol] -> etiocholan-3alpha-ol-17-one 3-glucuronide [endoplasmic reticulum] | several | - | - | -
HMR_7981_REV: (reversible) | etiocholan-3alpha-ol-17-one 3-glucuronide [endoplasmic reticulum] -> etiocholan-3alpha-ol-17-one 3-glucuronide [cytosol] | several | - | - | -
AHANDROSTANGLCte: Glucuronidated Compound Transport | ATP [cytosol] + etiocholan-3alpha-ol-17-one 3-glucuronide [cytosol] + H2O [cytosol] -> ADP [cytosol] + etiocholan-3alpha-ol-17-one 3-glucuronide [extracellular] + H+ [cytosol] + Pi [cytosol] | several | 2.6.1.44 | ABCC1 | -
HMR_7985 | 16-glucuronide-estriol [cytosol] -> 16-glucuronide-estriol [endoplasmic reticulum] | several | - | - | -
HMR_7985_REV: (reversible) | 16-glucuronide-estriol [endoplasmic reticulum] -> 16-glucuronide-estriol [cytosol] | several | - | - | -
ESTRIOLGLCte: Glucuronidated Compound Transport | 16-glucuronide-estriol [cytosol] + ATP [cytosol] + H2O [cytosol] -> 16-glucuronide-estriol [extracellular] + ADP [cytosol] + H+ [cytosol] + Pi [cytosol] | several | 2.7.7.14 | ABCC1 | -
HMR_7989 | 5alpha-dihydrotestosterone-glucuronide [cytosol] -> 5alpha-dihydrotestosterone-glucuronide [endoplasmic reticulum] | several | - | - | -
HMR_7989_REV: (reversible) | 5alpha-dihydrotestosterone-glucuronide [endoplasmic reticulum] -> 5alpha-dihydrotestosterone-glucuronide [cytosol] | several | - | - | -
5ADTSTSTERONEGLCte: Glucuronidated Compound Transport | 5alpha-dihydrotestosterone-glucuronide [cytosol] + ATP [cytosol] + H2O [cytosol] -> 5alpha-dihydrotestosterone-glucuronide [extracellular] + ADP [cytosol] + H+ [cytosol] + Pi [cytosol] | several | - | ABCC1 | -
HMR_8234 | sphingosine-1-phosphate [cytosol] -> sphingosine-1-phosphate [endoplasmic reticulum] | several | - | - | -
HMR_8234_REV: (reversible) | sphingosine-1-phosphate [endoplasmic reticulum] -> sphingosine-1-phosphate [cytosol] | several | - | - | -
SPHS1Pt2e: Export Mediated by ATP Binding Cassette (ABC) Transporters | ATP [cytosol] + H2O [cytosol] + sphingosine-1-phosphate [cytosol] -> ADP [cytosol] + H+ [cytosol] + Pi [cytosol] + sphingosine-1-phosphate [extracellular] | several | 3.6.3.44 | ABCC1 | -
HMR_8239 | sphinganine-1-phosphate [cytosol] -> sphinganine-1-phosphate [endoplasmic reticulum] | several | - | - | -
HMR_8239_REV: (reversible) | sphinganine-1-phosphate [endoplasmic reticulum] -> sphinganine-1-phosphate [cytosol] | several | - | - | -
HMR_8350 | D-glucurono-6,3-lactone [cytosol] -> D-glucurono-6,3-lactone [endoplasmic reticulum] | several | - | - | -
HMR_8350_REV: (reversible) | D-glucurono-6,3-lactone [endoplasmic reticulum] -> D-glucurono-6,3-lactone [cytosol] | several | - | - | -
HMR_8851 | testosterone glucuronide [cytosol] -> testosterone glucuronide [endoplasmic reticulum] | several | - | - | -
HMR_8851_REV: (reversible) | testosterone glucuronide [endoplasmic reticulum] -> testosterone glucuronide [cytosol] | several | - | - | -
TSTSTERONEGLCte: Glucuronidated Compound Transport | ATP [cytosol] + H2O [cytosol] + testosterone glucuronide [cytosol] -> ADP [cytosol] + H+ [cytosol] + Pi [cytosol] + testosterone glucuronide [extracellular] | several | 1.8.1.9 | ABCC1 | -
HMR_8855 | thromboxane A2 [cytosol] -> thromboxane A2 [endoplasmic reticulum] | several | - | - | -
HMR_8855_REV: (reversible) | thromboxane A2 [endoplasmic reticulum] -> thromboxane A2 [cytosol] | several | - | - | -
ACRNtm: O-Acetylcarnintine Transport into Mitochondria via Diffusion | O-acetylcarnitine [cytosol] -> O-acetylcarnitine [mitochondria] | several | 3.1.3.2 | SLC25A20 | -
ACRNtm_REV: O-Acetylcarnintine Transport into Mitochondria via Diffusion (reversible) | O-acetylcarnitine [mitochondria] -> O-acetylcarnitine [cytosol] | several | 3.1.3.2 | SLC25A20 | -
ACRNte: Transport of O-Acetylcarnitine | Na+ [cytosol] + O-acetylcarnitine [cytosol] -> Na+ [extracellular] + O-acetylcarnitine [extracellular] | several | - | SLC22A5 | -
ACRNte_REV: Transport of O-Acetylcarnitine (reversible) | Na+ [extracellular] + O-acetylcarnitine [extracellular] -> Na+ [cytosol] + O-acetylcarnitine [cytosol] | several | - | SLC22A5 | -
C2tcx_REV: Transport of Acetylcarnitine from Peroxisomes to Cytosol (reversible) | O-acetylcarnitine [cytosol] -> O-acetylcarnitine [peroxisome] | several | - | SLC25A20 | -
C2tcx: Transport of Acetylcarnitine from Peroxisomes to Cytosol | O-acetylcarnitine [peroxisome] -> O-acetylcarnitine [cytosol] | several | - | SLC25A20 | -
BILDGLCURte: Bilirubin Beta-Diglucuronide Transport Mdr | ATP [cytosol] + bilirubin-bisglucuronoside [cytosol] + H2O [cytosol] -> ADP [cytosol] + bilirubin-bisglucuronoside [extracellular] + H+ [cytosol] + Pi [cytosol] | several | - | ABCC1 or ABCC3 | -
BILDGLCURtr: Glucuronidated Compound Transport | bilirubin-bisglucuronoside [cytosol] -> bilirubin-bisglucuronoside [endoplasmic reticulum] | several | - | - | -
r0813: ATP-Binding Cassette (ABC) Tcdb:3.A.1.208.9 | ATP [endoplasmic reticulum] + bilirubin-bisglucuronoside [endoplasmic reticulum] + H2O [endoplasmic reticulum] -> ADP [endoplasmic reticulum] + bilirubin-bisglucuronoside [extracellular] + H+ [endoplasmic reticulum] + Pi [endoplasmic reticulum] | several | 1.14.13.70 | ABCC3 | -
BILDGLCURtr_REV: Glucuronidated Compound Transport (reversible) | bilirubin-bisglucuronoside [endoplasmic reticulum] -> bilirubin-bisglucuronoside [cytosol] | several | - | - | -
DGCHOLte: Bile Acid Intracellular Transport | glycochenodeoxycholate [extracellular] -> glycochenodeoxycholate [cytosol] | several | 1.14.19.1 | - | -
DGCHOLte_REV: Bile Acid Intracellular Transport (reversible) | glycochenodeoxycholate [cytosol] -> glycochenodeoxycholate [extracellular] | several | 1.14.19.1 | - | -
FRDPtr: Lipid, Flip-Flop Intracellular Transport | farnesyl-PP [peroxisome] -> farnesyl-PP [endoplasmic reticulum] | several | 6.3.2.17 | - | -
FRDPtr_REV: Lipid, Flip-Flop Intracellular Transport (reversible) | farnesyl-PP [endoplasmic reticulum] -> farnesyl-PP [peroxisome] | several | 6.3.2.17 | - | -
PHYTt: Fatty Acid Transport via Diffusion | Phytanate [extracellular] -> Phytanate [cytosol] | several | 1.14.99.1 | - | -
PHYTt_REV: Fatty Acid Transport via Diffusion (reversible) | Phytanate [cytosol] -> Phytanate [extracellular] | several | 1.14.99.1 | - | -
PRISTANALtx: Transport of Pristanal, Peroxisomal | 2(S)-pristanal [peroxisome] -> 2(S)-pristanal [cytosol] | several | - | - | -
PRISTANALtx_REV: Transport of Pristanal, Peroxisomal (reversible) | 2(S)-pristanal [cytosol] -> 2(S)-pristanal [peroxisome] | several | - | - | -
RTOTAL2t: Rtotal2 Transport | R Total 2 Position [extracellular] -> R Total 2 Position [cytosol] | several | 1.7.14.1 | - | -
RTOTAL2t_REV: Rtotal2 Transport (reversible) | R Total 2 Position [cytosol] -> R Total 2 Position [extracellular] | several | 1.7.14.1 | - | -
RTOTAL2FATPcNo1: Uptake of Rtotal2  (No1) | ATP [cytosol] + CoA [cytosol] + R Total 2 Position [extracellular] + 4.6296e-05 prot_Q6P1M0 [extracellular] -> AMP [cytosol] + PPi [cytosol] + R Total 2 Coenzyme A [cytosol] | several | - | SLC27A4 | -
Ser_Thrtg: Ser/Thr Transport (from Golgi to Lysosome) | Protein-Linked Serine Or Threonine Residue (O-Glycosylation Site) [Golgi apparatus] -> Protein-Linked Serine Or Threonine Residue (O-Glycosylation Site) [lysosome] | several | - | - | -
Ser_Thrtg_REV: Ser/Thr Transport (from Golgi to Lysosome) (reversible) | Protein-Linked Serine Or Threonine Residue (O-Glycosylation Site) [lysosome] -> Protein-Linked Serine Or Threonine Residue (O-Glycosylation Site) [Golgi apparatus] | several | - | - | -
XOLTRI27te: 27 Trihydroxy Cholesterol Transport | cholest-5-ene-3beta,7alpha,27-triol [cytosol] -> cholest-5-ene-3beta,7alpha,27-triol [extracellular] | several | - | - | -
XOLTRI27te_REV: 27 Trihydroxy Cholesterol Transport (reversible) | cholest-5-ene-3beta,7alpha,27-triol [extracellular] -> cholest-5-ene-3beta,7alpha,27-triol [cytosol] | several | - | - | -
r1532: ATP-Binding Cassette (ABC) Tcdb:3.A.1.208.15 | ATP [cytosol] + H2O [cytosol] + S-glutathionyl-2-4-dinitrobenzene [cytosol] -> ADP [cytosol] + H+ [cytosol] + Pi [cytosol] + S-glutathionyl-2-4-dinitrobenzene [extracellular] | several | 2.3.1.86 | ABCC5 | -
r1533: ATP-Binding Cassette (ABC) Tcdb:3.A.1.208.15 | ATP [cytosol] + H2O [cytosol] + S-glutathionyl-ethacrynic acid [cytosol] -> ADP [cytosol] + H+ [cytosol] + Pi [cytosol] + S-glutathionyl-ethacrynic acid [extracellular] | several | 2.3.1.86 | ABCC5 | -
r2502: ATP-Binding Cassette (ABC) Tcdb:3.A.1.203.3 | ATP [cytosol] + H2O [cytosol] + linoleoyl-CoA [cytosol] -> ADP [cytosol] + H+ [cytosol] + linoleoyl-CoA [peroxisome] + Pi [cytosol] | several | - | ABCD1 | -
r2517: ATP-Binding Cassette (ABC) Tcdb:3.A.1.203.1 | 3alpha,7alpha,12alpha-trihydroxy-5beta-cholestanate [cytosol] + ATP [cytosol] + H2O [cytosol] -> 3alpha,7alpha,12alpha-trihydroxy-5beta-cholestanate [peroxisome] + ADP [cytosol] + H+ [cytosol] + Pi [cytosol] | several | - | ABCD3 | -
C16txc: Transport of Palmitoylcoa into Peroxisomes | ATP [cytosol] + H2O [cytosol] + palmitoyl-CoA [cytosol] -> ADP [cytosol] + H+ [cytosol] + palmitoyl-CoA [peroxisome] + Pi [cytosol] | several | - | ABCD1 | -
C9BRxtc: Transport of Dimethylnonanoylcarnitine from Peroxisomes to Cytosol | 4,8-dimethylnonanoylcarnitine [peroxisome] -> 4,8-dimethylnonanoylcarnitine [cytosol] | several | - | SLC25A20 | -
C9BRxtc_REV: Transport of Dimethylnonanoylcarnitine from Peroxisomes to Cytosol (reversible) | 4,8-dimethylnonanoylcarnitine [cytosol] -> 4,8-dimethylnonanoylcarnitine [peroxisome] | several | - | SLC25A20 | -
SCP21cx: Transport of Phytanoylcoa from Cytosol to Peroxisomes. | ATP [cytosol] + H2O [cytosol] + phytanoyl-CoA [cytosol] -> ADP [cytosol] + H+ [cytosol] + phytanoyl-CoA [peroxisome] + Pi [cytosol] | several | - | ABCD3 | -
HMR_3481_REVNo1: (reversible) (No1) | phytanoyl-CoA [peroxisome] + 1.4172e-07 prot_P22307 [extracellular] -> phytanoyl-CoA [cytosol] | several | - | SCP2 | -
HMR_3481No1: (No1) | phytanoyl-CoA [cytosol] + 1.4172e-07 prot_P22307 [extracellular] -> phytanoyl-CoA [peroxisome] | several | - | SCP2 | -
OCDEAFABP1tc: Transport of Octadecenoyl Coeznyme A into the Enterocytes | 2 oleate [cytosol] -> 2 oleate [endoplasmic reticulum] | several | - | FABP1 | -
OCDEAFABP1tc_REV: Transport of Octadecenoyl Coeznyme A into the Enterocytes (reversible) | 2 oleate [endoplasmic reticulum] -> 2 oleate [cytosol] | several | - | FABP1 | -
PEHSFABPe: Transport of Lysophosphatidylethanolamine | 2 PE-LD pool [cytosol] -> 2 PE-LD pool [endoplasmic reticulum] | several | - | FABP1 | -
PEHSFABPe_REV: Transport of Lysophosphatidylethanolamine (reversible) | 2 PE-LD pool [endoplasmic reticulum] -> 2 PE-LD pool [cytosol] | several | - | FABP1 | -
PEFLIPmNo1: Phosphatidylethanolamine Flippase (No1) | ATP [cytosol] + H2O [cytosol] + PE-LD pool [cytosol] + 2.1786e-06 prot_Q9Y2Q0 [extracellular] -> ADP [cytosol] + H+ [cytosol] + PE-LD pool [mitochondria] + Pi [cytosol] | several | - | ATP8A1 | -
PMTCOAFABP1tc: Transport of Palmitoyl Coenzyme A | 2 palmitoyl-CoA [cytosol] -> 2 palmitoyl-CoA [endoplasmic reticulum] | several | - | FABP1 | -
PMTCOAFABP1tc_REV: Transport of Palmitoyl Coenzyme A (reversible) | 2 palmitoyl-CoA [endoplasmic reticulum] -> 2 palmitoyl-CoA [cytosol] | several | - | FABP1 | -
CYST_Ltr: Transport of Cystine | L-cystathionine [extracellular] -> L-cystathionine [cytosol] | several | - | - | -
CYST_Ltr_REV: Transport of Cystine (reversible) | L-cystathionine [cytosol] -> L-cystathionine [extracellular] | several | - | - | -
BGLYte: Transport of Hippurate (Benzoylglycine), Extracellular | hippurate [cytosol] -> hippurate [extracellular] | several | - | - | -
BGLYte_REV: Transport of Hippurate (Benzoylglycine), Extracellular (reversible) | hippurate [extracellular] -> hippurate [cytosol] | several | - | - | -
C04717td: Transport of 13(S)-HPODE, Diffusion | 13(S)-HPODE [cytosol] -> 13(S)-HPODE [extracellular] | several | - | - | -
C04717td_REV: Transport of 13(S)-HPODE, Diffusion (reversible) | 13(S)-HPODE [extracellular] -> 13(S)-HPODE [cytosol] | several | - | - | -
HGENTISt: Transport of Homogentisate | homogentisate [cytosol] -> homogentisate [extracellular] | several | - | - | -
HGENTISt_REV: Transport of Homogentisate (reversible) | homogentisate [extracellular] -> homogentisate [cytosol] | several | - | - | -
PCOLLG5HLYStd: Transport of Erythro-5-Hydroxy-L-Lysinium, Diffusion | L-hydroxylysine [cytosol] -> L-hydroxylysine [extracellular] | several | - | - | -
PCOLLG5HLYStd_REV: Transport of Erythro-5-Hydroxy-L-Lysinium, Diffusion (reversible) | L-hydroxylysine [extracellular] -> L-hydroxylysine [cytosol] | several | - | - | -
URCANt: Transport of Urocanate | urocanate [cytosol] -> urocanate [extracellular] | several | - | - | -
URCANt_REV: Transport of Urocanate (reversible) | urocanate [extracellular] -> urocanate [cytosol] | several | - | - | -
TREt: Transport of Trehalose, Reversible | trehalose [extracellular] -> trehalose [cytosol] | several | - | - | -
TREt_REV: Transport of Trehalose, Reversible (reversible) | trehalose [cytosol] -> trehalose [extracellular] | several | - | - | -
XOLEST183te: Transport of 1-Gamma-Linolenoyl-Cholesterol, Cholesterol-Ester (18:3, Delta 6, 9, 12) | 1-Gamma-Linolenoyl-Cholesterol, Cholesterol-Ester (18:3, Delta 6, 9, 12) [extracellular] -> 1-Gamma-Linolenoyl-Cholesterol, Cholesterol-Ester (18:3, Delta 6, 9, 12) [cytosol] | several | - | - | -
XOLEST183tl: Intracellular Transport of 1-Gamma-Linolenoyl-Cholesterol, Cholesterol-Ester (18:3, Delta 6, 9, 12) | 1-Gamma-Linolenoyl-Cholesterol, Cholesterol-Ester (18:3, Delta 6, 9, 12) [cytosol] -> 1-Gamma-Linolenoyl-Cholesterol, Cholesterol-Ester (18:3, Delta 6, 9, 12) [lysosome] | several | - | - | -
XOLEST183tl_REV: Intracellular Transport of 1-Gamma-Linolenoyl-Cholesterol, Cholesterol-Ester (18:3, Delta 6, 9, 12) (reversible) | 1-Gamma-Linolenoyl-Cholesterol, Cholesterol-Ester (18:3, Delta 6, 9, 12) [lysosome] -> 1-Gamma-Linolenoyl-Cholesterol, Cholesterol-Ester (18:3, Delta 6, 9, 12) [cytosol] | several | - | - | -
XOLEST183te_REV: Transport of 1-Gamma-Linolenoyl-Cholesterol, Cholesterol-Ester (18:3, Delta 6, 9, 12) (reversible) | 1-Gamma-Linolenoyl-Cholesterol, Cholesterol-Ester (18:3, Delta 6, 9, 12) [cytosol] -> 1-Gamma-Linolenoyl-Cholesterol, Cholesterol-Ester (18:3, Delta 6, 9, 12) [extracellular] | several | - | - | -
XOLEST182_HSte: Transport of 1-Gamma-Linolenoyl-Cholesterol, Cholesterol-Ester (18:2, Delta 9, 12) | 1-Linoleoyl-Cholesterol, Cholesterol-Ester (18:2, Delta 9, 12) [extracellular] -> 1-Linoleoyl-Cholesterol, Cholesterol-Ester (18:2, Delta 9, 12) [cytosol] | several | - | - | -
XOLEST182tl: Intracellular Transport of 1-Linoleoyl-Cholesterol, Cholesterol-Ester (18:2, Delta 9, 12) | 1-Linoleoyl-Cholesterol, Cholesterol-Ester (18:2, Delta 9, 12) [cytosol] -> 1-Linoleoyl-Cholesterol, Cholesterol-Ester (18:2, Delta 9, 12) [lysosome] | several | - | - | -
XOLEST182tl_REV: Intracellular Transport of 1-Linoleoyl-Cholesterol, Cholesterol-Ester (18:2, Delta 9, 12) (reversible) | 1-Linoleoyl-Cholesterol, Cholesterol-Ester (18:2, Delta 9, 12) [lysosome] -> 1-Linoleoyl-Cholesterol, Cholesterol-Ester (18:2, Delta 9, 12) [cytosol] | several | - | - | -
XOLEST182_HSte_REV: Transport of 1-Gamma-Linolenoyl-Cholesterol, Cholesterol-Ester (18:2, Delta 9, 12) (reversible) | 1-Linoleoyl-Cholesterol, Cholesterol-Ester (18:2, Delta 9, 12) [cytosol] -> 1-Linoleoyl-Cholesterol, Cholesterol-Ester (18:2, Delta 9, 12) [extracellular] | several | - | - | -
XOLEST181_HSte: Transport of 1-Vaccenoyl-Cholesterol, Cholesterol-Ester (18:1, Delta 11) | 1-Vaccenoyl-Cholesterol, Cholesterol-Ester (18:1, Delta 11) [extracellular] -> 1-Vaccenoyl-Cholesterol, Cholesterol-Ester (18:1, Delta 11) [cytosol] | several | - | - | -
XOLEST181tl: Intracellular Transport of 1-Vaccenoyl-Cholesterol, Cholesterol-Ester (18:1, Delta 11) | 1-Vaccenoyl-Cholesterol, Cholesterol-Ester (18:1, Delta 11) [cytosol] -> 1-Vaccenoyl-Cholesterol, Cholesterol-Ester (18:1, Delta 11) [lysosome] | several | - | - | -
XOLEST181tl_REV: Intracellular Transport of 1-Vaccenoyl-Cholesterol, Cholesterol-Ester (18:1, Delta 11) (reversible) | 1-Vaccenoyl-Cholesterol, Cholesterol-Ester (18:1, Delta 11) [lysosome] -> 1-Vaccenoyl-Cholesterol, Cholesterol-Ester (18:1, Delta 11) [cytosol] | several | - | - | -
XOLEST181_HSte_REV: Transport of 1-Vaccenoyl-Cholesterol, Cholesterol-Ester (18:1, Delta 11) (reversible) | 1-Vaccenoyl-Cholesterol, Cholesterol-Ester (18:1, Delta 11) [cytosol] -> 1-Vaccenoyl-Cholesterol, Cholesterol-Ester (18:1, Delta 11) [extracellular] | several | - | - | -
XOLEST205_HSte: Transport of 1-Timnodnoyl-Cholesterol, Cholesterol-Ester (20:5, Delta 5, 8, 11, 14, 17) | 1-Timnodnoyl-Cholesterol, Cholesterol-Ester (20:5, Delta 5,8,11,14,17) [extracellular] -> 1-Timnodnoyl-Cholesterol, Cholesterol-Ester (20:5, Delta 5,8,11,14,17) [cytosol] | several | - | - | -
XOLEST205tl: Intracellular Transport of 1-Timnodnoyl-Cholesterol, Cholesterol-Ester (20:5, Delta 5, 8, 11, 14, 17) | 1-Timnodnoyl-Cholesterol, Cholesterol-Ester (20:5, Delta 5,8,11,14,17) [cytosol] -> 1-Timnodnoyl-Cholesterol, Cholesterol-Ester (20:5, Delta 5,8,11,14,17) [lysosome] | several | - | - | -
XOLEST205tl_REV: Intracellular Transport of 1-Timnodnoyl-Cholesterol, Cholesterol-Ester (20:5, Delta 5, 8, 11, 14, 17) (reversible) | 1-Timnodnoyl-Cholesterol, Cholesterol-Ester (20:5, Delta 5,8,11,14,17) [lysosome] -> 1-Timnodnoyl-Cholesterol, Cholesterol-Ester (20:5, Delta 5,8,11,14,17) [cytosol] | several | - | - | -
XOLEST205_HSte_REV: Transport of 1-Timnodnoyl-Cholesterol, Cholesterol-Ester (20:5, Delta 5, 8, 11, 14, 17) (reversible) | 1-Timnodnoyl-Cholesterol, Cholesterol-Ester (20:5, Delta 5,8,11,14,17) [cytosol] -> 1-Timnodnoyl-Cholesterol, Cholesterol-Ester (20:5, Delta 5,8,11,14,17) [extracellular] | several | - | - | -
XOLEST204_HSte: Transport of Cholesteryl Arachidonate, Cholesterol-Ester (20:4, Delta 5, 8, 11, 14) | Cholesteryl Arachidonate, Cholesterol-Ester (20:4, Delta 5,8,11,14) [extracellular] -> Cholesteryl Arachidonate, Cholesterol-Ester (20:4, Delta 5,8,11,14) [cytosol] | several | - | - | -
XOLEST204tl: Intracellular Transport of Cholesteryl Arachidonate, Cholesterol-Ester (20:4, Delta 5, 8, 11, 14) | Cholesteryl Arachidonate, Cholesterol-Ester (20:4, Delta 5,8,11,14) [cytosol] -> Cholesteryl Arachidonate, Cholesterol-Ester (20:4, Delta 5,8,11,14) [lysosome] | several | - | - | -
XOLEST204tl_REV: Intracellular Transport of Cholesteryl Arachidonate, Cholesterol-Ester (20:4, Delta 5, 8, 11, 14) (reversible) | Cholesteryl Arachidonate, Cholesterol-Ester (20:4, Delta 5,8,11,14) [lysosome] -> Cholesteryl Arachidonate, Cholesterol-Ester (20:4, Delta 5,8,11,14) [cytosol] | several | - | - | -
XOLEST204_HSte_REV: Transport of Cholesteryl Arachidonate, Cholesterol-Ester (20:4, Delta 5, 8, 11, 14) (reversible) | Cholesteryl Arachidonate, Cholesterol-Ester (20:4, Delta 5,8,11,14) [cytosol] -> Cholesteryl Arachidonate, Cholesterol-Ester (20:4, Delta 5,8,11,14) [extracellular] | several | - | - | -
XOLEST226_HSte: Transport of Cholesteryl Docosahexanoate, Cholesterol-Ester (22:6, Delta 4, 7, 10, 13, 16, 19) | Cholesteryl Docosahexanoate, Cholesterol-Ester (22:6, Delta 4,7,10,13,16,19) [extracellular] -> Cholesteryl Docosahexanoate, Cholesterol-Ester (22:6, Delta 4,7,10,13,16,19) [cytosol] | several | - | - | -
XOLEST226tl: Intracellular Transport of Cholesteryl Docosahexanoate, Cholesterol-Ester (22:6, Delta 4, 7, 10, 13, 16, 19) | Cholesteryl Docosahexanoate, Cholesterol-Ester (22:6, Delta 4,7,10,13,16,19) [cytosol] -> Cholesteryl Docosahexanoate, Cholesterol-Ester (22:6, Delta 4,7,10,13,16,19) [lysosome] | several | - | - | -
XOLEST226tl_REV: Intracellular Transport of Cholesteryl Docosahexanoate, Cholesterol-Ester (22:6, Delta 4, 7, 10, 13, 16, 19) (reversible) | Cholesteryl Docosahexanoate, Cholesterol-Ester (22:6, Delta 4,7,10,13,16,19) [lysosome] -> Cholesteryl Docosahexanoate, Cholesterol-Ester (22:6, Delta 4,7,10,13,16,19) [cytosol] | several | - | - | -
XOLEST226_HSte_REV: Transport of Cholesteryl Docosahexanoate, Cholesterol-Ester (22:6, Delta 4, 7, 10, 13, 16, 19) (reversible) | Cholesteryl Docosahexanoate, Cholesterol-Ester (22:6, Delta 4,7,10,13,16,19) [cytosol] -> Cholesteryl Docosahexanoate, Cholesterol-Ester (22:6, Delta 4,7,10,13,16,19) [extracellular] | several | - | - | -
THCHOLSTOICATP: Transport of 3Alpha, 7Alpha, 12Alpha-Trihydroxy-5Beta-Cholestanoate, Active Transport | 3alpha,7alpha,12alpha-trihydroxy-5beta-cholestanate [cytosol] + ATP [cytosol] + H2O [cytosol] -> ADP [cytosol] + H+ [cytosol] + Pi [cytosol] + 3alpha,7alpha,12alpha-trihydroxy-5beta-cholestanate [extracellular] | several | - | ABCC3 | -
THCHOLSTOICt_REV: Transport of 3Alpha, 7Alpha, 12Alpha-Trihydroxy-5Beta-Cholestanoate, Sodium Symport (reversible) | Na+ [extracellular] + 3alpha,7alpha,12alpha-trihydroxy-5beta-cholestanate [extracellular] -> 3alpha,7alpha,12alpha-trihydroxy-5beta-cholestanate [cytosol] + Na+ [cytosol] | several | - | SLC10A1 | -
THCHOLSTOICt: Transport of 3Alpha, 7Alpha, 12Alpha-Trihydroxy-5Beta-Cholestanoate, Sodium Symport | 3alpha,7alpha,12alpha-trihydroxy-5beta-cholestanate [cytosol] + Na+ [cytosol] -> Na+ [extracellular] + 3alpha,7alpha,12alpha-trihydroxy-5beta-cholestanate [extracellular] | several | - | SLC10A1 | -
arm_HMR_1619: (arm) | 3alpha,7alpha,12alpha-trihydroxy-5beta-cholestanate -> pmet_HMR_1619 | cytosol | - | SLC27A5 or SLC27A2 | -
HMR_1619No1: (No1) | pmet_HMR_1619 [cytosol] + 0.00017815 prot_Q9Y2P5 [extracellular] -> 3alpha,7alpha,12alpha-trihydroxy-5beta-cholestanate [endoplasmic reticulum] | several | - | SLC27A5 | -
arm_HMR_1619_REV: (reversible) (arm) | 3alpha,7alpha,12alpha-trihydroxy-5beta-cholestanate -> pmet_HMR_1619_REV | endoplasmic reticulum | - | SLC27A5 or SLC27A2 | -
HMR_1619_REVNo1: (reversible) (No1) | 0.00017815 prot_Q9Y2P5 [extracellular] + pmet_HMR_1619_REV [endoplasmic reticulum] -> 3alpha,7alpha,12alpha-trihydroxy-5beta-cholestanate [cytosol] | several | - | SLC27A5 | -
arm_HMR_1620: (arm) | 3alpha,7alpha,12alpha-trihydroxy-5beta-cholestanate -> pmet_HMR_1620 | cytosol | - | SLC27A5 or SLC27A2 | -
HMR_1620No1: (No1) | 0.00017815 prot_Q9Y2P5 [extracellular] + pmet_HMR_1620 [cytosol] -> 3alpha,7alpha,12alpha-trihydroxy-5beta-cholestanate [mitochondria] | several | - | SLC27A5 | -
arm_HMR_1620_REV: (reversible) (arm) | 3alpha,7alpha,12alpha-trihydroxy-5beta-cholestanate -> pmet_HMR_1620_REV | mitochondria | - | SLC27A5 or SLC27A2 | -
HMR_1620_REVNo1: (reversible) (No1) | 0.00017815 prot_Q9Y2P5 [extracellular] + pmet_HMR_1620_REV [mitochondria] -> 3alpha,7alpha,12alpha-trihydroxy-5beta-cholestanate [cytosol] | several | - | SLC27A5 | -
HMR_1620_REVNo2: (reversible) (No2) | 0.00023148 prot_O14975 [extracellular] + pmet_HMR_1620_REV [mitochondria] -> 3alpha,7alpha,12alpha-trihydroxy-5beta-cholestanate [cytosol] | several | - | SLC27A2 | -
HMR_1620No2: (No2) | 0.00023148 prot_O14975 [extracellular] + pmet_HMR_1620 [cytosol] -> 3alpha,7alpha,12alpha-trihydroxy-5beta-cholestanate [mitochondria] | several | - | SLC27A2 | -
HMR_1619_REVNo2: (reversible) (No2) | 0.00023148 prot_O14975 [extracellular] + pmet_HMR_1619_REV [endoplasmic reticulum] -> 3alpha,7alpha,12alpha-trihydroxy-5beta-cholestanate [cytosol] | several | - | SLC27A2 | -
HMR_1619No2: (No2) | 0.00023148 prot_O14975 [extracellular] + pmet_HMR_1619 [cytosol] -> 3alpha,7alpha,12alpha-trihydroxy-5beta-cholestanate [endoplasmic reticulum] | several | - | SLC27A2 | -
PHPYRte: Transport of Phenylpyruvate via Proton Symport | H+ [extracellular] + phenylpyruvate [extracellular] -> H+ [cytosol] + phenylpyruvate [cytosol] | several | - | SLC16A7 or SLC16A3 or SLC16A1 | -
PHPYRte_REV: Transport of Phenylpyruvate via Proton Symport (reversible) | H+ [cytosol] + phenylpyruvate [cytosol] -> H+ [extracellular] + phenylpyruvate [extracellular] | several | - | SLC16A7 or SLC16A3 or SLC16A1 | -
PHPYRtm_REV: Transport of Phenylpyruvate via Proton Symport, Mitochondrial (reversible) | H+ [cytosol] + phenylpyruvate [cytosol] -> H+ [mitochondria] + phenylpyruvate [mitochondria] | several | - | MPC1 and MPC2 | -
PHPYRtm: Transport of Phenylpyruvate via Proton Symport, Mitochondrial | H+ [mitochondria] + phenylpyruvate [mitochondria] -> H+ [cytosol] + phenylpyruvate [cytosol] | several | - | MPC1 and MPC2 | -
PCHOL2LINL_HSt1e: Transport of 2-Linoleoylglycerophosphocholine, Vescicular | 2-Linoleoylglycerophosphocholine [extracellular] -> 2-Linoleoylglycerophosphocholine [cytosol] | several | - | - | -
PCHOL2LINL_HSABCtNo1: Transport of 2-Linoleoylglycerophosphocholine (No1) | ATP [cytosol] + H2O [cytosol] + 2-Linoleoylglycerophosphocholine [cytosol] + 2.1786e-06 prot_O43520 [extracellular] -> ADP [cytosol] + H+ [cytosol] + Pi [cytosol] + 2-Linoleoylglycerophosphocholine [extracellular] | several | - | ATP8B1 | -
PCHOL2OLE_HSt1e: Transport of 2-Oleoylglycerophosphocholine, Vescicular | 2-Oleoylglycerophosphocholine [extracellular] -> 2-Oleoylglycerophosphocholine [cytosol] | several | - | - | -
PCHOL2OLE_HSABCtNo1: Transport of 2-Oleoylglycerophosphocholine (No1) | ATP [cytosol] + H2O [cytosol] + 2-Oleoylglycerophosphocholine [cytosol] + 2.1786e-06 prot_O43520 [extracellular] -> ADP [cytosol] + H+ [cytosol] + Pi [cytosol] + 2-Oleoylglycerophosphocholine [extracellular] | several | - | ATP8B1 | -
PCHOL2STE_HSt1e: Transport of 2-Stearoylglycerophosphocholine, Vescicular | 2-Stearoylglycerophosphocholine [extracellular] -> 2-Stearoylglycerophosphocholine [cytosol] | several | - | - | -
PCHOL2STE_HSABCtNo1: Transport of 2-Stearoylglycerophosphocholine (No1) | ATP [cytosol] + H2O [cytosol] + 2-Stearoylglycerophosphocholine [cytosol] + 2.1786e-06 prot_O43520 [extracellular] -> ADP [cytosol] + H+ [cytosol] + Pi [cytosol] + 2-Stearoylglycerophosphocholine [extracellular] | several | - | ATP8B1 | -
PCHOLAR_HSt1e: Transport of 1-Arachidonoyl-Glycero-3-Phosphocholine, Vescicular | 1-Arachidonoyl-Glycero-3-Phosphocholine [extracellular] -> 1-Arachidonoyl-Glycero-3-Phosphocholine [cytosol] | several | - | - | -
PCHOLAR_HSABCtNo1: Transport of 1-Arachidonoyl-Glycero-3-Phosphocholine (No1) | ATP [cytosol] + H2O [cytosol] + 1-Arachidonoyl-Glycero-3-Phosphocholine [cytosol] + 2.1786e-06 prot_O43520 [extracellular] -> ADP [cytosol] + H+ [cytosol] + Pi [cytosol] + 1-Arachidonoyl-Glycero-3-Phosphocholine [extracellular] | several | - | ATP8B1 | -
PCHOLDOC_HSt1e: Transport of 1-Docosahexaenoylglycerophosphocholine, Vescicular | 1-Docosahexaenoylglycerophosphocholine [extracellular] -> 1-Docosahexaenoylglycerophosphocholine [cytosol] | several | - | - | -
PCHOLDOC_HSABCtNo1: Transport of 1-Docosahexaenoylglycerophosphocholine (No1) | ATP [cytosol] + H2O [cytosol] + 1-Docosahexaenoylglycerophosphocholine [cytosol] + 2.1786e-06 prot_O43520 [extracellular] -> ADP [cytosol] + H+ [cytosol] + Pi [cytosol] + 1-Docosahexaenoylglycerophosphocholine [extracellular] | several | - | ATP8B1 | -
PCHOLEIC_HSt1e: Transport of 1-Eicosadienoylglycerophosphocholine (Delta 11, 14), Vescicular | 1-Eicosadienoylglycerophosphocholine (Delta 11,14) [extracellular] -> 1-Eicosadienoylglycerophosphocholine (Delta 11,14) [cytosol] | several | - | - | -
PCHOLEIC_HSABCtNo1: Transport of 1-Eicosadienoylglycerophosphocholine (Delta 11, 14) (No1) | ATP [cytosol] + H2O [cytosol] + 1-Eicosadienoylglycerophosphocholine (Delta 11,14) [cytosol] + 2.1786e-06 prot_O43520 [extracellular] -> ADP [cytosol] + H+ [cytosol] + Pi [cytosol] + 1-Eicosadienoylglycerophosphocholine (Delta 11,14) [extracellular] | several | - | ATP8B1 | -
PCHOLET_HSt1e: Transport of 1-Eicosatrienoylglycerophosphocholine (Delta 11, 14, 17), Vescicular | 1-Eicosatrienoylglycerophosphocholine (Delta 11, 14, 17) [extracellular] -> 1-Eicosatrienoylglycerophosphocholine (Delta 11, 14, 17) [cytosol] | several | - | - | -
PCHOLET_HSABCtNo1: Transport of 1-Eicosatrienoylglycerophosphocholine (Delta 11, 14, 17) (No1) | ATP [cytosol] + H2O [cytosol] + 1-Eicosatrienoylglycerophosphocholine (Delta 11, 14, 17) [cytosol] + 2.1786e-06 prot_O43520 [extracellular] -> ADP [cytosol] + H+ [cytosol] + Pi [cytosol] + 1-Eicosatrienoylglycerophosphocholine (Delta 11, 14, 17) [extracellular] | several | - | ATP8B1 | -
PCHOLHEP_HSt1e: Transport of 1-Heptadecanoylglycerophosphocholine, Vescicular | 1-Heptadecanoylglycerophosphocholine [extracellular] -> 1-Heptadecanoylglycerophosphocholine [cytosol] | several | - | - | -
PCHOLHEP_HSABCtNo1: Transport of 1-Heptadecanoylglycerophosphocholine (No1) | ATP [cytosol] + H2O [cytosol] + 1-Heptadecanoylglycerophosphocholine [cytosol] + 2.1786e-06 prot_O43520 [extracellular] -> ADP [cytosol] + H+ [cytosol] + Pi [cytosol] + 1-Heptadecanoylglycerophosphocholine [extracellular] | several | - | ATP8B1 | -
PCHOLLINL_HSt1e: Transport of 1-Linoleoylglycerophosphocholine (Delta 9, 12), Vescicular | 1-Linoleoylglycerophosphocholine (Delta 9,12) [extracellular] -> 1-Linoleoylglycerophosphocholine (Delta 9,12) [cytosol] | several | 3.6.3.44, 3.6.3.1 | - | -
PCHOLLINL_HSABCtNo1: Transport of 1-Linoleoylglycerophosphocholine (Delta 9, 12) (No1) | ATP [cytosol] + H2O [cytosol] + 1-Linoleoylglycerophosphocholine (Delta 9,12) [cytosol] + 2.1786e-06 prot_O43520 [extracellular] -> ADP [cytosol] + H+ [cytosol] + Pi [cytosol] + 1-Linoleoylglycerophosphocholine (Delta 9,12) [extracellular] | several | - | ATP8B1 | -
PCHOLMYR_Hst1e: Transport of 1-Myristoylglycerophosphocholine, Vescicular | 1-Myristoylglycerophosphocholine [extracellular] -> 1-Myristoylglycerophosphocholine [cytosol] | several | - | - | -
PCHOLMYR_HsABCtNo1: Transport of 1-Myristoylglycerophosphocholine (No1) | ATP [cytosol] + H2O [cytosol] + 1-Myristoylglycerophosphocholine [cytosol] + 2.1786e-06 prot_O43520 [extracellular] -> ADP [cytosol] + H+ [cytosol] + Pi [cytosol] + 1-Myristoylglycerophosphocholine [extracellular] | several | - | ATP8B1 | -
PCHOLN15_HSt1e: Transport of 1-Pentadecanoylglycerophosphocholine, Sn1-Lpc (15:0), Vescicular | 1-Pentadecanoylglycerophosphocholine, Sn1-Lpc (15:0) [extracellular] -> 1-Pentadecanoylglycerophosphocholine, Sn1-Lpc (15:0) [cytosol] | several | - | - | -
PCHOLN15_HSABCtNo1: Transport of 1-Pentadecanoylglycerophosphocholine, Sn1-Lpc (15:0) (No1) | ATP [cytosol] + H2O [cytosol] + 1-Pentadecanoylglycerophosphocholine, Sn1-Lpc (15:0) [cytosol] + 2.1786e-06 prot_O43520 [extracellular] -> ADP [cytosol] + H+ [cytosol] + Pi [cytosol] + 1-Pentadecanoylglycerophosphocholine, Sn1-Lpc (15:0) [extracellular] | several | - | ATP8B1 | -
PCHOLN183_HSt1e: Transport of 1-Octadeca-Trienoylglycerophosphocholine, Sn1-Lpc (18:3, Delta 9, 12, 15), Vescicular | 1-Octadeca-Trienoylglycerophosphocholine, Sn1-Lpc (18:3, Delta 9, 12, 15) [extracellular] -> 1-Octadeca-Trienoylglycerophosphocholine, Sn1-Lpc (18:3, Delta 9, 12, 15) [cytosol] | several | - | - | -
PCHOLN183_HSABCtNo1: Transport of 1-Octadeca-Trienoylglycerophosphocholine, Sn1-Lpc (18:3, Delta 9, 12, 15) (No1) | ATP [cytosol] + H2O [cytosol] + 1-Octadeca-Trienoylglycerophosphocholine, Sn1-Lpc (18:3, Delta 9, 12, 15) [cytosol] + 2.1786e-06 prot_O43520 [extracellular] -> ADP [cytosol] + H+ [cytosol] + Pi [cytosol] + 1-Octadeca-Trienoylglycerophosphocholine, Sn1-Lpc (18:3, Delta 9, 12, 15) [extracellular] | several | - | ATP8B1 | -
PCHOLN1836_HSt1e: Transport of 1-Octadeca-Trienoylglycerophosphocholine, Sn1-Lpc (18:3, Delta 6, 9, 12), Vescicular | 1-Octadeca-Trienoylglycerophosphocholine, Sn1-Lpc (18:3, Delta 6, 9, 12) [extracellular] -> 1-Octadeca-Trienoylglycerophosphocholine, Sn1-Lpc (18:3, Delta 6, 9, 12) [cytosol] | several | - | - | -
PCHOLN1836_HSABCtNo1: Transport of 1-Octadeca-Trienoylglycerophosphocholine, Sn1-Lpc (18:3, Delta 6, 9, 12) (No1) | ATP [cytosol] + H2O [cytosol] + 1-Octadeca-Trienoylglycerophosphocholine, Sn1-Lpc (18:3, Delta 6, 9, 12) [cytosol] + 2.1786e-06 prot_O43520 [extracellular] -> ADP [cytosol] + H+ [cytosol] + Pi [cytosol] + 1-Octadeca-Trienoylglycerophosphocholine, Sn1-Lpc (18:3, Delta 6, 9, 12) [extracellular] | several | - | ATP8B1 | -
PCHOLN19_HSt1e: Transport of 1-NoNADecanoylglycerophosphocholine, Sn1-Lpc (19:0), Vescicular | 1-Nonadecanoylglycerophosphocholine, Sn1-Lpc (19:0) [extracellular] -> 1-Nonadecanoylglycerophosphocholine, Sn1-Lpc (19:0) [cytosol] | several | 3.6.3.44, 3.6.3.1 | - | -
PCHOLN19_HSABCtNo1: Transport of 1-NoNADecanoylglycerophosphocholine, Sn1-Lpc (19:0) (No1) | ATP [cytosol] + H2O [cytosol] + 1-Nonadecanoylglycerophosphocholine, Sn1-Lpc (19:0) [cytosol] + 2.1786e-06 prot_O43520 [extracellular] -> ADP [cytosol] + H+ [cytosol] + Pi [cytosol] + 1-Nonadecanoylglycerophosphocholine, Sn1-Lpc (19:0) [extracellular] | several | - | ATP8B1 | -
PCHOLN201_HSt1e: Transport of 1-Eicosenoylglycerophosphocholine (Delta 11) , Sn1-Lpc (20:1), Vescicular | 1-Eicosenoylglycerophosphocholine (Delta 11) ,Sn1-Lpc (20:1) [extracellular] -> 1-Eicosenoylglycerophosphocholine (Delta 11) ,Sn1-Lpc (20:1) [cytosol] | several | 3.6.3.44, 3.6.3.1 | - | -
PCHOLN201_HSABCtNo1: Transport of 1-Eicosenoylglycerophosphocholine (Delta 11) , Sn1-Lpc (20:1) (No1) | ATP [cytosol] + H2O [cytosol] + 1-Eicosenoylglycerophosphocholine (Delta 11) ,Sn1-Lpc (20:1) [cytosol] + 2.1786e-06 prot_O43520 [extracellular] -> ADP [cytosol] + H+ [cytosol] + Pi [cytosol] + 1-Eicosenoylglycerophosphocholine (Delta 11) ,Sn1-Lpc (20:1) [extracellular] | several | - | ATP8B1 | -
PCHOLN203_HSt1e: Transport of 1-Dihomo-Linolenoylglycerophosphocholine (20:3, Delta 8, 11, 14), Lysopc A C20:3, Vescicular | 1-Dihomo-Linolenoylglycerophosphocholine (20:3, Delta 8, 11, 14), Lysopc A C20:3 [extracellular] -> 1-Dihomo-Linolenoylglycerophosphocholine (20:3, Delta 8, 11, 14), Lysopc A C20:3 [cytosol] | several | 3.6.3.44, 3.6.3.1 | - | -
PCHOLN203_HSABCtNo1: Transport of 1-Dihomo-Linolenoylglycerophosphocholine (20:3, Delta 8, 11, 14), Lysopc A C20:3 (No1) | ATP [cytosol] + H2O [cytosol] + 1-Dihomo-Linolenoylglycerophosphocholine (20:3, Delta 8, 11, 14), Lysopc A C20:3 [cytosol] + 2.1786e-06 prot_O43520 [extracellular] -> ADP [cytosol] + H+ [cytosol] + Pi [cytosol] + 1-Dihomo-Linolenoylglycerophosphocholine (20:3, Delta 8, 11, 14), Lysopc A C20:3 [extracellular] | several | - | ATP8B1 | -
PCHOLN204_HSt1e: Transport of 1-Eicosatetraenoylglycerophosphocholine (Delta 8, 11, 14, 17), Sn1-Lpc (20:4), Vescicular | 1-Eicosatetraenoylglycerophosphocholine (Delta 8, 11, 14, 17), Sn1-Lpc (20:4) [extracellular] -> 1-Eicosatetraenoylglycerophosphocholine (Delta 8, 11, 14, 17), Sn1-Lpc (20:4) [cytosol] | several | 3.6.3.44, 3.6.3.1 | - | -
PCHOLN204_HSABCtNo1: Transport of 1-Eicosatetraenoylglycerophosphocholine (Delta 8, 11, 14, 17), Sn1-Lpc (20:4) (No1) | ATP [cytosol] + H2O [cytosol] + 1-Eicosatetraenoylglycerophosphocholine (Delta 8, 11, 14, 17), Sn1-Lpc (20:4) [cytosol] + 2.1786e-06 prot_O43520 [extracellular] -> ADP [cytosol] + H+ [cytosol] + Pi [cytosol] + 1-Eicosatetraenoylglycerophosphocholine (Delta 8, 11, 14, 17), Sn1-Lpc (20:4) [extracellular] | several | - | ATP8B1 | -
PCHOLN205_HSt1e: Transport of 1-Eicosapentenoylglycerophosphocholine (Delta 5, 8, 11, 14, 17), Sn1-Lpc (20:5), Vescicular | 1-Eicosapentenoylglycerophosphocholine (Delta 5, 8, 11, 14, 17), Sn1-Lpc (20:5) [extracellular] -> 1-Eicosapentenoylglycerophosphocholine (Delta 5, 8, 11, 14, 17), Sn1-Lpc (20:5) [cytosol] | several | 3.6.3.44, 3.6.3.1 | - | -
PCHOLN205_HSABCtNo1: Transport of 1-Eicosapentenoylglycerophosphocholine (Delta 5, 8, 11, 14, 17), Sn1-Lpc (20:5) (No1) | ATP [cytosol] + H2O [cytosol] + 1-Eicosapentenoylglycerophosphocholine (Delta 5, 8, 11, 14, 17), Sn1-Lpc (20:5) [cytosol] + 2.1786e-06 prot_O43520 [extracellular] -> ADP [cytosol] + H+ [cytosol] + Pi [cytosol] + 1-Eicosapentenoylglycerophosphocholine (Delta 5, 8, 11, 14, 17), Sn1-Lpc (20:5) [extracellular] | several | - | ATP8B1 | -
PCHOLN224_HSt1e: Transport of 1-Docosatetraenoylglycerophosphocholine (Delta 7, 10, 13, 16), Sn1-Lpc (22:4), Vescicular | 1-Docosatetraenoylglycerophosphocholine (Delta 7, 10, 13, 16), Sn1-Lpc (22:4) [extracellular] -> 1-Docosatetraenoylglycerophosphocholine (Delta 7, 10, 13, 16), Sn1-Lpc (22:4) [cytosol] | several | 3.6.3.44, 3.6.3.1 | - | -
PCHOLN224_HSABCtNo1: Transport of 1-Docosatetraenoylglycerophosphocholine (Delta 7, 10, 13, 16), Sn1-Lpc (22:4) (No1) | ATP [cytosol] + H2O [cytosol] + 1-Docosatetraenoylglycerophosphocholine (Delta 7, 10, 13, 16), Sn1-Lpc (22:4) [cytosol] + 2.1786e-06 prot_O43520 [extracellular] -> ADP [cytosol] + H+ [cytosol] + Pi [cytosol] + 1-Docosatetraenoylglycerophosphocholine (Delta 7, 10, 13, 16), Sn1-Lpc (22:4) [extracellular] | several | - | ATP8B1 | -
PCHOLN225_HSt1e: Transport of 1-Docosapentenoylglycerophosphocholine (Delta 7, 10, 13, 16, 19), Sn1-Lpc (22:5)-W3, Vescicular | 1-Docosapentenoylglycerophosphocholine (Delta 7, 10, 13, 16, 19), Sn1-Lpc (22:5)-W3 [extracellular] -> 1-Docosapentenoylglycerophosphocholine (Delta 7, 10, 13, 16, 19), Sn1-Lpc (22:5)-W3 [cytosol] | several | 3.6.3.44, 3.6.3.1 | - | -